One subsystem of AGORA2 Streptococcus pyogenes MGAS8232, a genome-scale metabolic model of Streptococcus pyogenes MGAS8232, version 2.01: 10 reactions and 7 genes.

1. acyl-carrier protein synthase, EC 2.7.8.7
   apoprotein + CoA → acyl carrier protein + H+ + adenosine 3,5-bismonophosphate(4-)  (cytosol)
   Genes: SPYM18_RS08080
   MetaNetX MNXR81542

2. 3-methyl-2-oxobutanoate hydroxymethyltransferase, EC 2.1.2.11
   3-methyl-2-oxobutanoate + H2O + 5,10-Methylenetetrahydrofolate → 2-Dehydropantoate + 5,6,7,8-Tetrahydrofolate  (cytosol)
   MetaNetX MNXR3626

3. 2 dehydropantoate 2 reductase, EC 1.1.1.169
   2-Dehydropantoate + H+ + NADPH ⇌ NADP+ + (R)-Pantoate  (cytosol)
   Genes: SPYM18_RS03925
   MetaNetX MNXR1788

4. pantothenate synthase, EC 6.3.2.1
   beta-alanine + ATP + (R)-Pantoate → AMP + H+ + (R)-Pantothenate + Diphosphate  (cytosol)
   MetaNetX MNXR4088

5. Pantothenate Kinase, EC 2.7.1.33
   ATP + (R)-Pantothenate → D-4-Phosphopantothenate + ADP + H+  (cytosol)
   Genes: SPYM18_RS05120
   Rhea 16376; KEGG R03018; MetaNetX MNXR103050

6. Phosphopantothenate-Cysteine Ligase, EC 6.3.2.-, 6.3.2.5
   D-4-Phosphopantothenate + ATP + L-cysteine → N-((R)-4-Phosphopantothenoyl)-L-cysteine + AMP + H+ + Diphosphate  (cytosol)
   Genes: SPYM18_RS05070
   Rhea 25159; KEGG R04230; MetaNetX MNXR103120

7. Phosphopantothenoylcysteine Decarboxylase, EC 4.1.1.36
   N-((R)-4-Phosphopantothenoyl)-L-cysteine + H+ → CO2 + Pantetheine 4-phosphate  (cytosol)
   Genes: SPYM18_RS05070 and SPYM18_RS05075
   Rhea 16796; KEGG R03269; MetaNetX MNXR103098

8. Phosphopantetheine Adenylyltransferase (Ec 2.7.7.3)
   ATP + H+ + Pantetheine 4-phosphate → Dephospho-CoA + Diphosphate  (cytosol)
   Genes: SPYM18_RS06700
   MetaNetX MNXR4514

9. Dephospho Coenzyme A Kinase, EC 2.7.1.24
   ATP + Dephospho-CoA → ADP + CoA + H+  (cytosol)
   Genes: SPYM18_RS02405
   Rhea 18248; KEGG R00130; MetaNetX MNXR97762

10. (R)-4-Phosphopantothenate:L-Cysteine Ligase Ec:6.3.2.5
   D-4-Phosphopantothenate + CTP + L-cysteine → N-((R)-4-Phosphopantothenoyl)-L-cysteine + CMP + H+ + Diphosphate  (cytosol)
   Genes: SPYM18_RS05070
   MetaNetX MNXR4400

Subsystem: CoA synthesis